iCN718 strain model 470.2913: genome-scale metabolic model of Acinetobacter baumannii strain 470.2913
A strain model derived from iCN718 by gene presence; gene names are those of the reference strain.

The model has 1011 reactions, 888 metabolites and 696 genes. Metabolites by compartment: cytosol 767, extracellular space 119, periplasm 1, endoplasmic reticulum 1.

Subsystems (reactions, genes):
- Extracellular exchange: 119, 0
- Reactions with no subsystem: 67, 29
- Purine metabolism: 41, 27
- Pyrimidine metabolism: 27, 15
- Phenylalanine, tyrosine and tryptophan biosynthesis: 25, 27
- Glycerophospholipid metabolism: 24, 30
- Glycine, serine and threonine metabolism: 20, 36
- Urea cycle and metabolism of amino groups: 20, 25
- Porphyrin and chlorophyll metabolism: 20, 13
- Pyruvate metabolism: 19, 28
- Arginine and proline metabolism: 18, 13
- Histidine metabolism: 18, 28
- Nicotinate and nicotinamide metabolism: 18, 16
- Glycolysis/ Gluconeogenesis: 17, 30
- Tyrosine metabolism: 17, 39
- Ubiquinone biosynthesis: 16, 8
- Butanoate metabolism: 15, 40
- Valine, leucine and isoleucine biosynthesis: 14, 15
- Purine metabolism (De novo): 14, 15
- Valine, leucine and isoleucine degradation: 14, 27
- Folate biosynthesis: 14, 16
- Nitrogen metabolism: 13, 15
- Lipopolysaccharide biosynthesis: 13, 13
- Cysteine metabolism: 12, 10
- TCA cycle: 11, 17
- Pentose phosphate pathway: 11, 11
- Methionine metabolism: 11, 11
- Lysine biosynthesis: 11, 14
- Phenylalanine metabolism: 11, 28
- Tryptophan metabolism: 11, 18
- Peptidoglycan biosynthesis: 11, 9
- Vitamin B6 metabolism: 11, 7
- Pantothenate and CoA biosynthesis: 11, 10
- Propanoate metabolism: 10, 23
- Biosynthesis of steroids: 10, 7
- Riboflavin metabolism: 10, 8
- Aminosugars metabolism: 9, 7
- Glyoxylate and dicarboxylate metabolism: 9, 10
- Fatty acid metabolism: 9, 15
- Thiamine metabolism: 9, 8
- One carbon pool by folate: 9, 7
- Pyrimidine metabolism (De novo): 8, 7
- Alanine and aspartate metabolism: 8, 10
- Intracellular demand: 8, 0
- Oxidative phosphorylation: 7, 30
- Glycerolipid metabolism: 7, 10
- Glutamate metabolism: 7, 13
- Selenoamino acid metabolism: 7, 8
- Fructose and mannose metabolism: 6, 15
- Sulfur metabolism: 6, 6
- Biotin metabolism: 6, 5
- Nucleotide sugars metabolism: 5, 2
- beta-Alanine metabolism: 5, 7
- Glutathione metabolism: 5, 8
- Lysine degradation: 5, 4
- Fatty acid biosynthesis: 4, 16
- Starch and sucrose metabolism: 3, 2
- Aminophosphonate metabolism: 3, 5
- FUM transport: 3, 3
- ALA transport: 3, 1
- ARG transport: 3, 1
- ASN transport: 3, 0
- GLN transport: 3, 0
- GLU transport: 3, 6
- GLY transport: 3, 0
- PRO transport: 3, 4
- Galactose metabolism: 2, 3
- D-Glutamine and D-glutamate metabolism: 2, 4
- D-Alanine metabolism: 2, 3
- Biomass and maintenance functions: 2, 0
- MAL transport: 2, 2
- SUCC transport: 2, 1
- ASP transport: 2, 5
- CYS transport: 2, 0
- HIS transport: 2, 4
- ILE transport: 2, 1
- LEU transport: 2, 1
- LYS transport: 2, 5
- MET transport: 2, 6
- PHE transport: 2, 4
- SER transport: 2, 0
- THR transport: 2, 0
- TYR transport: 2, 3
- VAL transport: 2, 1
- Cyanoamino acid metabolism: 2, 1
- Transport, Extracellular: 2, 2
- Pentose and glucuronate interconversions: 1, 1
- Ascorbate and aldarate metabolism: 1, 4
- Inositol metabolism: 1, 2
- Taurine and hypotaurine metabolism: 1, 1
- Coenzymes and prosthetic groups: 1, 2
- IMAL transport: 1, 0
- FRU transport: 1, 0
- GLC transport: 1, 0
- GLUC transport: 1, 0
- MLT transport: 1, 0
- MNT transport: 1, 0
- NAGA transport: 1, 0
- SUC transport: 1, 0
- TRE transport: 1, 0
- 2PG transport: 1, 0
- 3PG transport: 1, 0
- AKG transport: 1, 1
- CIT transport: 1, 0
- FORMATE transport: 1, 0
- ICIT transport: 1, 0
- GLYCOLATE transport: 1, 0
- NO3 transport: 1, 4
- PI transport: 1, 1
- SLF transport: 1, 4
- DALA transport: 1, 0
- DGLU transport: 1, 0
- TRP transport: 1, 3
- DSER transport: 1, 0
- ORN transport: 1, 1
- PTRC transport: 1, 0
- SPRMD transport: 1, 0
- UREA transport: 1, 0
- CHOLINE transport: 1, 4
- ADN transport: 1, 0
- CYTD transport: 1, 0
- DA transport: 1, 0
- DC transport: 1, 0
- DG transport: 1, 0
- DT transport: 1, 0
- DU transport: 1, 0
- GSN transport: 1, 0
- URI transport: 1, 0
- CT transport: 1, 2
- XAN transport: 1, 1
- URA transport: 1, 3
- TR transport: 1, 7
- ETHA transport: 1, 0
- BETAINE transport: 1, 1
- BZ transport: 1, 0
- Glycolysis/Gluconeogensis/Butanoate metabolism: 1, 0
- Fatty acid biosynthesis             (nonanoic acid; c9:0): 1, 8
- Fatty acid biosynthesis             (decanoic acid; c10:0): 1, 8
- Fatty acid biosynthesis         (undecanoic acid; c11:0): 1, 8
- Fatty acid biosynthesis         (dodecanoic acid; c12:0): 1, 8
- Fatty acid biosynthesis           (tridecanoic acid; c13:0): 1, 8
- Fatty acid biosynthesis       (tetradecanoic acid; c14:0): 1, 8
- Fatty acid biosynthesis     (pentadecanoic acid; c15:0): 1, 8
- Fatty acid biosynthesis     (pentadecenoic acid; c15:1): 1, 8
- Fatty acid biosynthesis      (hexadecanoic acid; c16:0): 1, 8
- Fatty acid biosynthesis      (hexadecenoic acid; c16:1): 1, 8
- Fatty acid biosynthesis     (heptadecanoic acid; c17:0): 1, 8
- Fatty acid biosynthesis     (heptadecenoic acid; c17:1): 1, 8
- Fatty acid biosynthesis      (octadecanoic acid; c18:0): 1, 8
- Fatty acid biosynthesis      (octadecenoic acid; c18:1): 1, 8
- Fatty acid biosynthesis     (nonadecanoic acid; c19:0): 1, 8
- Fatty acid biosynthesis     (nonadecenoic acid; c19:1): 1, 8
- Fatty acid biosynthesis          (eicosanoic acid; c20:0): 1, 8
- Fatty acid metabolism           (decanoic acid; c10:0): 1, 21
- Fatty acid metabolism           (dodecanoic acid; c12:0): 1, 21
- Fatty acid metabolism        (tetradecanoic acid; c14:0): 1, 21
- Fatty acid metabolism      (pentadecanoic acid; c15:0): 1, 21
- Fatty acid metabolism       (hexadecanoic acid; c16:0): 1, 21
- Fatty acid metabolism       (hexadecenoic acid; c16:1): 1, 21
- Fatty acid metabolism       (heptadecanoic acid; c17:0): 1, 21
- Fatty acid metabolism       (heptadecenoic acid; c17:1): 1, 21
- Fatty acid metabolism        (octadecanoic acid; c18:0): 1, 21
- Fatty acid metabolism        (octadecenoic acid; c18:1): 1, 21
- Intracellular source/sink: 1, 0

Biomass reaction BIOMASS__3: 46 ATP C10H12N5O13P3 + 0.03 Cav c + 0.02 Lipids c + 0.005 Lps c + 0.027 Peptido + 0.04 Phospholipid c + 0.6 protein + 0.19 RNA c => 46 ADP C10H12N5O10P2 + Biomass: total + 46 Phosphate